Folate Metabolism in Prevotella aurantiaca JCM 15754
Subsystem of EMBL GEMs Prevotella aurantiaca JCM 15754, a genome-scale metabolic model of Prevotella aurantiaca JCM 15754. It holds 12 reactions and 5 genes.
The model file names no subsystems; reactions are grouped by the subsystem or pathway that their identifiers have in BiGG, VMH, KEGG or MetaCyc, so a group may be only a fragment of its pathway.

reaction | equation | compartment | EC | gene rule | PMID
Formimidoyltransferase cyclodeaminase reversible | 2 H+ + 5forthf c -> 5,10-Methenyltetrahydrofolate + Ammonium | cytosol | 4.3.1.4 | - | -
Methenyltetrahydrofolate cyclohydrolase | H2O + 5,10-Methenyltetrahydrofolate <-> 10-Formyltetrahydrofolate + H+ | cytosol | 3.5.4.9 | WP_024999997.1 or WP_025000970.1 | -
Methylenetetrahydrofolate dehydrogenase (NADP) | 5,10-Methylenetetrahydrofolate + NADP+ <-> 5,10-Methenyltetrahydrofolate + NADPH | cytosol | 1.5.1.5 | WP_024999997.1 | -
Tetrahydrofolate aminomethyltransferase | H2O + 5,10-Methenyltetrahydrofolate -> 5-Formyltetrahydrofolate + H+ | cytosol | 2.1.2.10 | - | -
Aminomethyltransferase | 5-Formyltetrahydrofolate + H+ -> H2O + 5,10-Methenyltetrahydrofolate | cytosol | 2.1.2.10 | WP_084472141.1 | -
5 formethyltetrahydrofolate cyclo ligase | 5-Formyltetrahydrofolate + ATP -> ADP + 5,10-Methenyltetrahydrofolate + Phosphate | cytosol | 6.3.3.2 | WP_084472141.1 | -
5-Formyltetrahydrofolate | 5-Formyltetrahydrofolate + L-Glutamate + H+ -> 5,6,7,8-Tetrahydrofolate + N-Formyl-L-glutamate | cytosol | 2.1.2.5 | WP_025000819.1 | -
Formate-tetrahydrofolate ligase | ATP + Formate + 5,6,7,8-Tetrahydrofolate -> 10-Formyltetrahydrofolate + ADP + Phosphate | cytosol | 6.3.4.3 | WP_024999997.1 or WP_025000970.1 | -
Formimidoyltransferase cyclodeaminase | L-Glutamate + 5forthf c <-> H+ + 5,6,7,8-Tetrahydrofolate + N-Formimidoyl-L-glutamate | cytosol | 4.3.1.4 | WP_025000819.1 | -
Glycolaldehyde dehydrogenase | Glycolaldehyde + H2O + NAD+ -> Glycolate + 2 H+ + NADH | cytosol | 1.2.1.21 | - | -
Dihydrofolate reductase | 7,8-Dihydrofolate + NADP+ <-> NADPH + Folate | cytosol | - | WP_025000221.1 | -
Folate reductase | NADPH + Folate -> 7,8-Dihydrofolate + NADP+ | cytosol | 1.5.1.3 | - | -

Genes: WP_025000221.1, WP_084472141.1, WP_024999997.1, WP_025000970.1, WP_025000819.1